One subsystem of bin42.mdl (vicru93/Community-scale-metabolic-modelling-in-AD), a genome-scale metabolic model of an organism or community that the file does not name: 3 reactions and 6 genes.
The model file names no subsystems; reactions are grouped by the subsystem or pathway that their identifiers have in BiGG, VMH, KEGG or MetaCyc, so a group may be only a fragment of its pathway.

1. Sulfate adenyltransferase
   H2O + ATP + GTP + Sulfate → Phosphate + PPi + GDP + H+ + APS  (cytosol)
   Genes: bin42.fa_assembly.RAST.CDS.1036 and bin42.fa_assembly.RAST.CDS.1036_mRNA and bin42.fa_assembly.RAST.CDS.1035_mRNA and bin42.fa_assembly.RAST.CDS.1035

2. O3-acetyl-L-serine:thiosulfate 2-amino-2-carboxyethyltransferase (reducing, L-cysteine-forming), EC 2.5.1.49, 2.5.1.47
   H2S2O3 + O-Acetyl-L-serine + trdrd → Acetate + H+ + Sulfite + L-Cysteine + trdox  (cytosol)
   Genes: bin42.fa_assembly.RAST.CDS.2759 and bin42.fa_assembly.RAST.CDS.2759_mRNA

3. Adenosine 3',5'-bisphosphate 3'-phosphohydrolase, EC 3.1.3.7
   H2O + Adenosine 3-5-bisphosphate → Phosphate + AMP  (cytosol)

Subsystem: Cysteine Metabolism